# Cardiolipin Biosynthesis CL(i-12:0/a-15:0/i-18:0/a-13:0) (SMP0049984, PW050892)

Organism: Homo sapiens
Category: Disease

## Steps
1. NADH + Dihydroxyacetone phosphate + Hydrogen Ion => NAD + Glycerol 3-phosphate; catalysed by Glycerol-3-phosphate dehydrogenase [NAD(+)], cytoplasmic (GPD1)
2. Isododecanoyl-CoA + Glycerol 3-phosphate => Coenzyme A + LPA(i-12:0/0:0); catalysed by Glycerol-3-phosphate acyltransferase 1, mitochondrial (GPAM)
3. LPA(i-12:0/0:0) + Anteisopentadecanoyl-CoA => Coenzyme A + PA(i-12:0/a-15:0); catalysed by 1-acyl-sn-glycerol-3-phosphate acyltransferase epsilon (AGPAT5)
4. Cytidine triphosphate + PA(i-12:0/a-15:0) => CDP-DG(i-12:0/a-15:0) + Pyrophosphate; catalysed by Phosphatidate cytidylyltransferase 2 (CDS2); EC 2.7.7.41
5. CDP-DG(i-12:0/a-15:0) + Glycerol 3-phosphate => Cytidine monophosphate + PGP(i-12:0/a-15:0); catalysed by CDP-diacylglycerol--glycerol-3-phosphate 3-phosphatidyltransferase, mitochondrial (PGS1); EC 2.7.8.5
6. Water + PGP(i-12:0/a-15:0) => PG(i-12:0/a-15:0) + Phosphate; catalysed by Phosphatidylglycerophosphatase and protein-tyrosine phosphatase 1 (PTPMT1)
7. CDP-DG(i-18:0/a-13:0) + PG(i-12:0/a-15:0) => Cytidine monophosphate + CL(i-12:0/a-15:0/i-18:0/a-13:0); catalysed by Cardiolipin synthase (CRLS1)

## Linked pathways
Glycolysis via Dihydroxyacetone phosphate

## Proteins
Phosphatidate cytidylyltransferase 2 (CDS2, O95674); Cardiolipin synthase (CRLS1, Q9UJA2); CDP-diacylglycerol--glycerol-3-phosphate 3-phosphatidyltransferase, mitochondrial (PGS1, Q32NB8); Glycerol-3-phosphate acyltransferase 1, mitochondrial (GPAM, Q9HCL2); Glycerol-3-phosphate dehydrogenase [NAD(+)], cytoplasmic (GPD1, P21695); Phosphatidylglycerophosphatase and protein-tyrosine phosphatase 1 (PTPMT1, Q8WUK0); 1-acyl-sn-glycerol-3-phosphate acyltransferase epsilon (AGPAT5, Q9NUQ2)

## Metabolites
Anteisopentadecanoyl-CoA; CDP-DG(i-12:0/a-15:0); CDP-DG(i-18:0/a-13:0); CL(i-12:0/a-15:0/i-18:0/a-13:0); Coenzyme A; Cytidine monophosphate; Cytidine triphosphate; Dihydroxyacetone phosphate; Glycerol 3-phosphate; Hydrogen Ion; Isododecanoyl-CoA; LPA(i-12:0/0:0); NAD; NADH; PA(i-12:0/a-15:0); PG(i-12:0/a-15:0); PGP(i-12:0/a-15:0); Phosphate; Pyrophosphate; Water

## Summary
Cardiolipin (CL) is an important component of the inner mitochondrial membrane where it constitutes about 20% of the total lipid composition. It is essential for the optimal function of numerous enzymes that are involved in mitochondrial energy metabolism. (Wikipedia) Cardiolipin biosynthesis occurs mainly in the mitochondria, but there also exists an alternative synthesis route for CDP-diacylglycerol that takes place in the endoplasmic reticulum. This second route may supplement this pathway. All membrane-localized enzymes are coloured dark green in the image. First, dihydroxyacetone phosphate (or glycerone phosphate) from glycolysis is used by the cytosolic enzyme glycerol-3-phosphate dehydrogenase [NAD(+)] to synthesize sn-glycerol 3-phosphate. Second, the mitochondrial outer membrane enzyme glycerol-3-phosphate acyltransferase esterifies an acyl-group to the sn-1 position of sn-glycerol 3-phosphate to form 1-acyl-sn-glycerol 3-phosphate (lysophosphatidic acid or LPA). Third, the enzyme 1-acyl-sn-glycerol-3-phosphate acyltransferase converts LPA into phosphatidic acid (PA or 1,2-diacyl-sn-glycerol 3-phosphate) by esterifying an acyl-group to the sn-2 position of the glycerol backbone. PA is then transferred to the inner mitochondrial membrane to continue cardiolipin synthesis. Fourth, magnesium-dependent phosphatidate cytidylyltransferase catalyzes the conversion of PA into CDP-diacylglycerol. Fifth, CDP-diacylglycerol--glycerol-3-phosphate 3-phosphatidyltransferase synthesizes phosphatidylglycerophosphate (PGP). Sixth, phosphatidylglycerophosphatase and protein-tyrosine phosphatase dephosphorylates PGP to form phosphatidylglycerol (PG). Last, cardiolipin synthase catalyzes the synthesis of cardiolipin by transferring a phosphatidyl group from a second CDP-diacylglycerol to PG. It requires a divalent metal cation cofactor. Newly synthesized cardiolipins undergo remodeling, a process carried out by the enzyme tafazzin. A mutated tafazzin gene disrupts this post-synthetic remodeling and causes Barth syndrome (BTHS), an X-linked human disease (PMID: 16973164). BTHS patients seem to lack acyl specificity and consequently, many potential cardiolipin species can exist (PMID: 16226238).

## References
PMID 16678169, PMID 21173190, PMID 22409430, PMID 18238778, PMID 16460752, PMID 24549054, PMID 7772607, PMID 14702039, PMID 17974005